One subsystem of AGORA2 Mycobacterium avium subsp paratuberculosis S397, a genome-scale metabolic model of Mycobacterium avium subsp paratuberculosis S397, version 2.01: 18 reactions and 73 genes.
Reactions are grouped by the subsystem they have in other AGORA2 strains.

1. 2-Hydroxybutyrate:NAD+ Oxidoreductase, EC 1.1.1.27
   2-Hydroxybutyrate + NAD+ ⇌ 2-Oxobutanoate + H+ + NADH  (cytoplasm)
   Genes: MAPS_RS21635

2. Acetoacetyl Coenzyme A:Acetate Coa-Transferase, EC 6.2.1.16
   Acetoacetate + ATP + CoA → Acetoacetyl-CoA + AMP + Diphosphate  (cytoplasm)
   Genes: (MAPS_RS09220 or MAPS_RS00475 or MAPS_RS00095 or MAPS_RS20970 or MAPS_RS15660 or MAPS_RS16420 or MAPS_RS14945 or MAPS_RS05345 or WP_003875663.1 or MAPS_RS10580 or MAPS_RS20985 or MAPS_RS10610 or WP_003872255.1 or MAPS_RS04215 or WP_003872110.1 or MAPS_RS19665 or MAPS_RS05275 or MAPS_RS19185 or MAPS_RS05340 or MAPS_RS10105 or MAPS_RS00800 or MAPS_RS12405 or MAPS_RS05050 or MAPS_RS09680 or MAPS_RS19760 or MAPS_RS17545 or WP_003872713.1 or MAPS_RS07660 or MAPS_RS09395 or MAPS_RS17330 or MAPS_RS16500 or MAPS_RS22005 or MAPS_RS02930 or WP_003875319.1 or MAPS_RS10790 or MAPS_RS18700 or MAPS_RS22330 or MAPS_RS05110 or MAPS_RS17575 or WP_003879089.1 or MAPS_RS09735 or MAPS_RS05235 or MAPS_RS18465) and unknown gene

3. ATP:branched-chain-fatty-acid 1-phosphotransferase
   ATP + H+ + Isobutyrate, 2-Methylpropanoate ⇌ 2-Methylpropanoyl phosphate + ADP  (cytoplasm)
   Genes: WP_003873359.1

4. Methylmalonyl-CoA mutase, EC 5.4.99.2
   Succinyl-CoA ⇌ (R)-methylmalonyl-CoA(5-)  (cytoplasm)
   Genes: MAPS_RS19520 or MAPS_RS04780 or WP_003873066.1 or WP_003876119.1

5. methylmalonyl-CoA epimerase, EC 5.1.99.1
   (R)-methylmalonyl-CoA(5-) ⇌ (S)-methylmalonyl-CoA(5-)  (cytoplasm)
   Genes: WP_003873207.1

6. S 2 Methyl 3 oxopropanoyl CoA pyruvate carboxyltransferase
   (S)-methylmalonyl-CoA(5-) + Pyruvate ⇌ Oxaloacetate + Propanoyl-CoA  (cytoplasm)
   Genes: WP_003872564.1 or MAPS_RS02320

7. Malonyl CoA pyruvate carboxytransferase
   Malonyl-CoA + Pyruvate ⇌ Acetyl-CoA + Oxaloacetate  (cytoplasm)
   Genes: MAPS_RS02320 or WP_003872564.1

8. 2-Methylcitrate Synthase, EC 2.3.3.5
   H2O + Oxaloacetate + Propanoyl-CoA → 2-methylcitrate(3-) + CoA + H+  (cytoplasm)
   Genes: WP_003874156.1 or MAPS_RS10065

9. 2-methylcitrate dehydratase, EC 4.2.1.79
   2-methylcitrate(3-) → (Z)-but-2-ene-1,2,3-tricarboxylate + H2O  (cytoplasm)
   Genes: MAPS_RS10075 or WP_003874158.1

10. 2-Methylisocitrate Dehydratase, EC 4.2.1.99
   (Z)-but-2-ene-1,2,3-tricarboxylate + H2O ⇌ (2S,3R)-3-hydroxybutane-1,2,3-tricarboxylate  (cytoplasm)
   Genes: MAPS_RS19400

11. methylisocitrate lyase, EC 4.1.3.30
   (2S,3R)-3-hydroxybutane-1,2,3-tricarboxylate ⇌ Pyruvate + Succinate  (cytoplasm)
   Genes: WP_003874157.1 or MAPS_RS10070

12. Acylyl-CoA reductase
   H+ + NADPH + acryloyl-CoA(4-) ⇌ NADP+ + Propanoyl-CoA  (cytoplasm)
   Genes: WP_003875330.1

13. Propanoyl-CoA:acetyl-CoA C-acyltransferase
   choloyl-CoA(4-) + Propanoyl-CoA ⇌ 3alpha,7alpha,12alpha-trihydroxy-24-oxo-5beta-cholestan-26-oyl-CoA(4-) + CoA  (cytoplasm)
   Genes: MAPS_RS13835

14. Propanoyl-CoA:FAD 2,3-oxidoreductase
   FAD + Propanoyl-CoA → FADH2 + acryloyl-CoA(4-)  (cytoplasm)
   Genes: MAPS_RS04660 or MAPS_RS17450 or MAPS_RS04685 or MAPS_RS11815

15. Phosphate acetyltransferase, EC 2.3.1.8
   phosphate + Propanoyl-CoA → CoA + Propanoyl phosphate  (cytoplasm)
   Genes: MAPS_RS08520 or WP_003873825.1

16. Propionate kinase, EC 2.7.2.1
   ADP + Propanoyl phosphate ⇌ ATP + Propionate  (cytoplasm)
   Genes: WP_003873824.1 or MAPS_RS08515

17. Acetate Coenzyme A Ligase (ADP-Forming), EC 6.2.1.13
   ATP + CoA + Propionate → ADP + phosphate + Propanoyl-CoA  (cytoplasm)
   Genes: (WP_003873290.1 or MAPS_RS05945) and unknown gene

18. 3-Oxopropanoate:NADP+ oxidoreductase (decarboxylating, CoA-acetylating)
   CoA + 3-oxopropanoate + NADP+ ⇌ H+ + Malonyl-CoA + NADPH  (cytoplasm)
   Genes: MAPS_RS06285 or WP_003877006.1

Genes: MAPS_RS21635, MAPS_RS09220, MAPS_RS00475, MAPS_RS00095, MAPS_RS20970, MAPS_RS15660, MAPS_RS16420, MAPS_RS14945, MAPS_RS05345, WP_003875663.1, MAPS_RS10580, MAPS_RS20985, MAPS_RS10610, WP_003872255.1, MAPS_RS04215, WP_003872110.1, MAPS_RS19665, MAPS_RS05275, MAPS_RS19185, MAPS_RS05340, MAPS_RS10105, MAPS_RS00800, MAPS_RS12405, MAPS_RS05050, MAPS_RS09680, MAPS_RS19760, MAPS_RS17545, WP_003872713.1, MAPS_RS07660, MAPS_RS09395, MAPS_RS17330, MAPS_RS16500, MAPS_RS22005, MAPS_RS02930, WP_003875319.1, MAPS_RS10790, MAPS_RS18700, MAPS_RS22330, MAPS_RS05110, MAPS_RS17575, WP_003879089.1, MAPS_RS09735, MAPS_RS05235, MAPS_RS18465, WP_003873290.1, MAPS_RS05945, WP_003875330.1, WP_003873359.1, MAPS_RS02320, WP_003872564.1, MAPS_RS10075, WP_003874158.1, WP_003874157.1, MAPS_RS10070, WP_003874156.1, MAPS_RS10065, MAPS_RS19400, WP_003873207.1, MAPS_RS19520, MAPS_RS04780, WP_003873066.1, WP_003876119.1, MAPS_RS06285, WP_003877006.1, WP_003873824.1, MAPS_RS08515, MAPS_RS13835, MAPS_RS04660, MAPS_RS17450, MAPS_RS04685, MAPS_RS11815, MAPS_RS08520, WP_003873825.1

Subsystem: Propanoate metabolism